AGORA 1.03 Pseudomonas aeruginosa NCGM2.S1: Lysine metabolism
Organism: Pseudomonas aeruginosa NCGM2.S1
19 reactions and 16 genes.

- L-pipecolic acid + NAD+ <-> 1-piperideine-2-carboxylate + H+ + NADH in the cytosol. Delta1-piperideine-2-carboxylate reductase, encoded by 1089456.5.peg.2115.
- L-pipecolic acid + NADP+ <-> 1-piperideine-2-carboxylate + H+ + NADPH in the cytosol. Delta1-piperideine-2-carboxylate reductase, encoded by 1089456.5.peg.2115.
- 5-Aminopentanamide + H2O -> 5-Aminopentanoate + Ammonium in the cytosol. 5-Aminopentanamide amidohydrolase (EC 3.5.1.30), encoded by 1089456.5.peg.3029.
- 5-Aminopentanoate + 2-Oxoglutarate <-> L-glutamate(1-) + 5-Oxopentanoate in the cytosol. 5-aminopentanoate:2-oxoglutarate aminotransferase (EC 2.6.1.48), encoded by 1089456.5.peg.351.
- 2-Oxoglutarate + N-Succinyl-LL-2,6-diaminoheptanedioate <-> L-glutamate(1-) + N-Succinyl-2-L-amino-6-oxoheptanedioate in the cytosol. succinyldiaminopimelate transaminase (EC 2.6.1.17), no gene assigned.
- H2O + NAD+ + 5-Oxopentanoate <-> Glutarate + 2 H+ + NADH in the cytosol. glutarate-semialdehyde:NAD+ oxidoreductase (EC 1.2.1.20), encoded by 1089456.5.peg.353.
- ATP + CoA + Glutarate -> ADP + glutaryl-CoA(5-) + phosphate in the cytosol. glutaryl-CoA synthetase (EC 6.2.1.6), no gene assigned.
- L-Aspartate 4-semialdehyde + pyruvate -> 2,3-Dihydrodipicolinate + 2 H2O + H+ in the cytosol. dihydrodipicolinate synthase, encoded by 1089456.5.peg.1845 or 1089456.5.peg.232 or 1089456.5.peg.3695 or 1089456.5.peg.5379.
- 2,3-Dihydrodipicolinate + H+ + NADPH -> NADP+ + 2,3,4,5-Tetrahydrodipicolinate in the cytosol. dihydrodipicolinate reductase (NADPH) (EC 1.3.1.26), encoded by 1089456.5.peg.777.
- H2O + Succinyl-CoA + 2,3,4,5-Tetrahydrodipicolinate -> CoA + N-Succinyl-2-L-amino-6-oxoheptanedioate in the cytosol. tetrahydrodipicolinate succinylase (EC 2.3.1.117), encoded by 1089456.5.peg.4778.
- L-2-Amino-6-oxopimelate -> H2O + H+ + 2,3,4,5-Tetrahydrodipicolinate in the cytosol. L-2-Amino-6-oxopimelate conversion to 2,3,4,5-Tetrahydrodipicolinate (spontaneous), no gene assigned.
- L-pipecolic acid + FAD <-> FADH2 + H+ + 1-piperideine-6-carboxylate in the cytosol. L-pipecolate dehydrogenase (1.5.99.3), reversible, encoded by 1089456.5.peg.1867.
- L-pipecolic acid + O2 -> Hydrogen peroxide + H+ + 1-piperideine-6-carboxylate in the cytosol. L-pipecolate oxidase (1.5.3.7), encoded by 1089456.5.peg.1868.
- H2O + N-Succinyl-LL-2,6-diaminoheptanedioate -> LL-2,6-Diaminoheptanedioate + Succinate in the cytosol. succinyl-diaminopimelate desuccinylase (EC 3.5.1.18), encoded by 1089456.5.peg.2017.
- LL-2,6-Diaminoheptanedioate <-> meso-2,6-Diaminoheptanedioate in the cytosol. diaminopimelate epimerase (EC 5.1.1.7), encoded by 1089456.5.peg.6025.
- meso-2,6-Diaminoheptanedioate + H+ -> CO2 + L-lysinium(1+) in the cytosol. diaminopimelate decarboxylase (EC 4.1.1.20), encoded by 1089456.5.peg.6024.
- H+ + L-lysinium(1+) -> 1,5-Diaminopentane + CO2 in the cytosol. lysine decarboxylase (EC 4.1.1.18), encoded by 1089456.5.peg.2708.
- 1,5-Diaminopentane + 2-Oxoglutarate -> L-glutamate(1-) + H2O + H+ + Piperideine in the cytosol. Cadaverine aminotranferase, no gene assigned.
- 2 H2O + NAD+ + Piperideine -> 5-Aminopentanoate + H+ + NADH in the cytosol. Piperideine dehydrogenase (EC 1.5.1), no gene assigned.

Genes: 1089456.5.peg.2115, 1089456.5.peg.3029, 1089456.5.peg.351, 1089456.5.peg.6024, 1089456.5.peg.6025, 1089456.5.peg.777, 1089456.5.peg.1845, 1089456.5.peg.232, 1089456.5.peg.3695, 1089456.5.peg.5379, 1089456.5.peg.1867, 1089456.5.peg.1868, 1089456.5.peg.2708, 1089456.5.peg.353, 1089456.5.peg.2017, 1089456.5.peg.4778